ARGININE AND PROLINE METABOLISM in an organism or community that the file does not name
Subsystem of AUG25_reduced_model_CF_ZeLa_P4_Bio148 (LewisLabUCSD/iCHO3K), a genome-scale metabolic model of an organism or community that the file does not name. It holds 27 reactions and 30 genes.

1. adenosylmethionine decarboxylase, EC 4.1.1.50
   H+ + s-adenosyl-l-methionine => s-adenosylmethioninamine + co2  (cytosol)
   Genes: Amd1 or LOC100769515

2. L-Ornithine Carboxy-Lyase (Putrescine-Forming)
   H+ + ornithine => co2 + putrescine  (extracellular space)
   Genes: Odc1

3. 5'-methylthioadenosine phosphorylase, EC 2.4.2.28
   phosphate + 5-methylthioadenosine => 5-methylthio-5-deoxy-d-ribose 1-phosphate + adenine  (cytosol)
   Genes: Mtap

4. 5-methylthioribose-1-phosphate isomerase, EC 5.3.1.23
   5-methylthio-5-deoxy-d-ribose 1-phosphate <=> 5-methylthio-5-deoxy-d-ribulose 1-phosphate  (cytosol)
   Genes: Mri1

5. 5-Methylthio-5-deoxy-D-ribulose 1-phosphate dehydratase, EC 4.2.1.109
   5-methylthio-5-deoxy-d-ribulose 1-phosphate => h2o + 2,3-diketo-5-methylthio-1-phosphopentane  (cytosol)
   Genes: Apip

6. Enolase-phosphatase E1, EC 3.1.3.77
   h2o + 2,3-diketo-5-methylthio-1-phosphopentane => H+ + 1,2-dihydroxy-5-(methylthio)pent-1-en-3-one + phosphate  (cytosol)
   Genes: Enoph1

7. 1;2-dihydroxy-3-keto-5-methylthiopentene dioxygenase, EC 1.13.11.54
   o2 + 1,2-dihydroxy-5-(methylthio)pent-1-en-3-one => H+ + 2-keto-4-methylthiobutyrate + formate  (cytosol)
   Genes: Adi1 or LOC100754671

8. 2-keto-4-methylthiobutyrate transamination
   2 H+ + l-glutamine + 2-keto-4-methylthiobutyrate => l-glutamate(1-) + l-methionine  (cytosol)

9. Nitric Oxide Synthase (NO forming), EC 1.14.13.39
   2 o2 + NADPH + 2 n-(omega)-hydroxyarginine => 2 l-citrulline + H+ + 2 h2o + NADP+ + 2 nitric oxide  (cytosol)
   Genes: Nos1 or Nos2 or Nos3

10. Putrescine:oxygen oxidoreductase (deaminating), EC 1.4.3.10, 1.4.3.22, 1.4.3.6
   h2o + o2 + putrescine => ammonium + hydrogen peroxide + 4-aminobutanal  (cytosol)
   Genes: LOC100771382 or Aoc3 or Aoc2 or LOC100763954

11. Spermine oxidase
   h2o + o2 + spermine c10h30n4 => hydrogen peroxide + spermidine + beta-aminopropion aldehyde  (cytosol)
   Genes: Smox

12. Spermidine acetyltransferase
   acetyl-coa + spermidine => H+ + CoA + n1-acetylspermidine  (cytosol)
   Genes: Sat2 or Sat1

13. 2-dehydro-3-deoxy-phosphogluconate aldolase, mitochondrial, EC 4.1.3.16, 4.1.3.42
   4 hydroxy 2 oxoglutarate c5h4o6 <=> glyoxylate + pyruvate  (mitochondrion)
   Genes: Hoga1

14. L-erythro-4-Hydroxyglutamate:2-oxoglutarate aminotransferase 2, mitochondrial
   oxaloacetate + l erythro 4 hydroxyglutamate c5h8no5 => l-aspartate(1-) + 4 hydroxy 2 oxoglutarate c5h4o6  (mitochondrion)
   Genes: Got2

15. L-erythro-4-Hydroxyglutamate:2-oxoglutarate aminotransferase, mitochondrial, EC 2.6.1.23
   2-oxoglutarate + l erythro 4 hydroxyglutamate c5h8no5 => l-glutamate(1-) + 4 hydroxy 2 oxoglutarate c5h4o6  (mitochondrion)
   Genes: Got2

16. L-Proline, 2-Oxoglutarate:Oxygen Oxidoreductase (4-Hydroxylating)
   o2 + 2-oxoglutarate + l-proline => co2 + trans 4 hydroxy l proline c5h9no3 + succinate  (cytosol)
   Genes: P4ha2 or P4ha1 or P4ha3

17. trans-4-Hydroxy-L-proline:NAD+ 5-oxidoreductase Arginine and proline metabolism EC:1.5.1.2
   NAD+ + trans 4 hydroxy l proline c5h9no3 <=> 2 H+ + NADH + l 1 pyrroline 3 hydroxy 5 carboxylate c5h6no3  (cytosol)
   Genes: Pycr2 or Pycr1

18. trans-4-Hydroxy-L-proline:NADP+ 5-oxidoreductase Arginine and proline metabolism EC:1.5.1.2
   NADP+ + trans 4 hydroxy l proline c5h9no3 <=> 2 H+ + l 1 pyrroline 3 hydroxy 5 carboxylate c5h6no3 + NADPH  (cytosol)
   Genes: Pycr2 or Pycr1

19. L-Proline, 2-Oxoglutarate:Oxygen Oxidoreductase (4-Hydroxylating)
   2-oxoglutarate + o2 + l-proline => co2 + trans 4 hydroxy l proline c5h9no3 + succinate  (mitochondrion)
   Genes: P4ha2 or P4ha1 or P4ha3

20. trans-4-Hydroxy-L-proline:NAD+ 5-oxidoreductase Arginine and proline metabolism EC:1.5.1.2, EC 1.5.1.12
   NAD+ + trans 4 hydroxy l proline c5h9no3 <=> 2 H+ + NADH + l 1 pyrroline 3 hydroxy 5 carboxylate c5h6no3  (mitochondrion)
   Genes: Pycr1 or Pycr2

21. trans-4-Hydroxy-L-proline:NAD+ 5-oxidoreductase Arginine and proline metabolism EC:1.5.1.2, EC 1.5.1.12
   trans 4 hydroxy l proline c5h9no3 + NADP+ <=> 2 H+ + l 1 pyrroline 3 hydroxy 5 carboxylate c5h6no3 + NADPH  (mitochondrion)
   Genes: Pycr1 or Pycr2

22. L-1-Pyrroline-3-hydroxy-5-carboxylate:NADP+ oxidoreductase Arginine and proline metabolism EC:1.5.1.12, EC 1.2.1.88
   2 h2o + l 1 pyrroline 3 hydroxy 5 carboxylate c5h6no3 + NADP+ <=> H+ + l erythro 4 hydroxyglutamate c5h8no5 + NADPH  (mitochondrion)
   Genes: Aldh4a1

23. pyrroline-5-carboxylate reductase, EC 1.5.1.2
   2 H+ + 1-pyrroline-5-carboxylate + NADPH => NADP+ + l-proline  (cytosol)
   Genes: Pycr2 or Pycr3

24. Proline dehydrogenase, EC 1.5.-.-, 1.5.99.8
   l-proline + FAD => H+ + 1-pyrroline-5-carboxylate + FADH2  (cytosol)
   Genes: Prodh2

25. pyrroline-5-carboxylate reductase (m), EC 1.5.1.2
   2 H+ + NADPH + 1-pyrroline-5-carboxylate => l-proline + NADP+  (mitochondrion)
   Genes: Pycr1 or Pycr2

26. Proline dehydrogenase (m), EC 1.5.-.-, 1.5.99.8
   l-proline + FAD => H+ + 1-pyrroline-5-carboxylate + FADH2  (mitochondrion)
   Genes: Prodh or Prodh2

27. pyrroline-5-carboxylate reductase (m), EC 1.5.1.2, 1.5.99.8
   2 H+ + NADH + 1-pyrroline-5-carboxylate => NAD+ + l-proline  (mitochondrion)
   Genes: Pycr1 or Pycr2

Genes: Amd1, LOC100769515, Adi1, LOC100754671, Hoga1, Got2, Enoph1, Odc1, P4ha2, P4ha1, P4ha3, Pycr1, Pycr2, Apip, Mtap, Mri1, Nos1, Nos2, Nos3, Pycr3, Prodh2, Prodh, LOC100771382, Aoc3, Aoc2, LOC100763954, Aldh4a1, Sat2, Sat1, Smox